Valine, leucine and isoleucine biosynthesis in Streptomyces coelicolor A3(2)
Subsystem of KBase model GCF_000203835.1, a genome-scale metabolic model of Streptomyces coelicolor A3(2). It holds 9 reactions and 8 genes.
The model file names no subsystems; reactions are grouped by the subsystem or pathway that their identifiers have in BiGG, VMH, KEGG or MetaCyc, so a group may be only a fragment of its pathway.

reaction | equation | compartment | EC | gene rule | PMID
acetyl-CoA:3-methyl-2-oxobutanoate C-acetyltransferase (thioester-hydrolysing, carboxymethyl-forming) | H2O + Acetyl-CoA + 3-Methyl-2-oxobutanoate -> CoA + H+ + 2-Isopropylmalate | cytosol | 2.3.3.13, 4.1.3.12 | SCO2528 | -
2-Isopropylmalate hydro-lyase | 2-Isopropylmalate <-> H2O + 2-Isopropylmaleate | cytosol | 4.2.1.33 | SCO5554 or SCO5553 or (SCO5553 and SCO5554) | -
3-Isopropylmalate hydro-lyase | 3-Isopropylmalate <-> H2O + 2-Isopropylmaleate | cytosol | 4.2.1.33 | SCO5554 or SCO5553 or (SCO5553 and SCO5554) | -
(S)-2-Aceto-2-hydroxybutanoate:NADP+ oxidoreductase (isomerizing) | 2-Aceto-2-hydroxybutanoate <-> (R)-3-Hydroxy-3-methyl-2-oxopentanoate | cytosol | 1.1.1.86, 5.4.99.3 | SCO5514 and SCO7154 | -
(R)-2,3-Dihydroxy-3-methylpentanoate:NADP+ oxidoreductase (isomerizing) | NADP + 2,3-Dihydroxy-3-methylvalerate <-> NADPH + H+ + (R)-3-Hydroxy-3-methyl-2-oxopentanoate | cytosol | 1.1.1.86 | SCO5514 and SCO7154 | -
3-Isopropylmalate:NAD+ oxidoreductase | NAD + 3-Isopropylmalate <-> NADH + H+ + 2-isopropyl-3-oxosuccinate | cytosol | 1.1.1.85 | SCO5522 | -
L-Isoleucine:NAD+ oxidoreductase(deaminating) | H2O + NAD + L-Isoleucine <-> NADH + NH3 + H+ + 3MOP | cytosol | 1.4.1.9 | SCO4089 | -
(R)-2,3-Dihydroxy-3-methylpentanoate hydro-lyase | 2,3-Dihydroxy-3-methylvalerate -> H2O + 3MOP | cytosol | 4.2.1.9 | SCO3345 | -
(R)-2,3-Dihydroxy-3-methylbutanoate:NADP+ oxidoreductase (isomerizing) | NADP + 2,3-Dihydroxy-isovalerate <-> NADPH + H+ + 2-Oxo-3-hydroxyisovalerate | cytosol | 1.1.1.86 | SCO5514 and SCO7154 | -

Genes: SCO2528, SCO5514, SCO7154, SCO5554, SCO5553, SCO5522, SCO4089, SCO3345